Biosynthesis of unsaturated fatty acids in Photobacterium profundum SS9
Subsystem of Path2Models BMID000000140369, a genome-scale metabolic model of Photobacterium profundum SS9. It holds 11 reactions and 18 genes.
The model assigns no subsystems; reactions are grouped by the KEGG pathway of their KEGG reaction, so a group may be only a fragment of its pathway. Arrows are two-way because the pipeline did not curate directions.

reaction | equation | compartment | EC | gene rule | PMID
R07764 | H2O + (2E)-Octadecenoyl-[acp] ⇌ 3-Hydroxyoctadecanoyl-[acp] | intracellular | 4.2.1.134 | PBPRA2957 | -
R07763 | H(+) + 3-Oxostearoyl-[acp] + NADPH ⇌ 3-Hydroxyoctadecanoyl-[acp] + NADP(+) | intracellular | 1.1.1.100 | PBPRA1195 or PBPRB0105 or PBPRB1106 or PBPRB1562 | -
R07759 | H(+) + 3-oxooctadecanoyl-CoA(4-) + NADPH ⇌ 3-hydroxyoctadecanoyl-CoA(4-) + NADP(+) | intracellular | 1.1.1.-, 1.1.1.211, 1.1.1.330 | PBPRA1195 or PBPRB0105 or PBPRB1106 or PBPRB1562 | -
R07762 | CO(2) + 3-Oxostearoyl-[acp] + holo-[acyl-carrier protein] ⇌ carboxyacetyl-[acyl-carrier protein] + palmitoyl-[acyl-carrier protein] | intracellular | 2.3.1.179, 2.3.1.199, 2.3.1.41 | PBPRA1197 or PBPRB0104 or PBPRA2658 or PBPRB0107 | -
R07951 | H2O + (2E,6Z,9Z,12Z,15Z,18Z)-Tetracosahexa-2,6,9,12,15,18-enoyl-CoA ⇌ (6Z,9Z,12Z,15Z,18Z)-3-Hydroxytetracosapenta-6,9,12,15,18-enoyl-CoA | intracellular | 4.2.1.- | PBPRA0064 or PBPRA0962 | -
Palmitoyl-CoA hydrolase | H2O + palmitoyl-CoA ⇌ H(+) + palmitate + CoA | intracellular | 3.1.2.2, 3.1.2.22 | PBPRA2507 or PBPRA0973 or PBPRA2816 or PBPRA0424 or PBPRA1075 or PBPRA1287 | -
Stearoyl-CoA hydrolase | H2O + stearoyl-CoA(4-) ⇌ H(+) + CoA + stearate | intracellular | 3.1.2.2, 3.1.2.20 | PBPRA0973 or PBPRA2816 | -
Acyl-[acyl-carrier-protein],hydrogen-donor:oxygen oxidoreductase | Oleoyl-[acyl-carrier protein] + 2 H2O + an oxidized electron acceptor ⇌ Octadecanoyl-[acyl-carrier protein] + AH2 + dioxygen | intracellular | 1.14.19.2 | PBPRB0742 | -
steroyl-CoA,hydrogen-donor:oxygen oxidoreductase | 2 H(+) + 2 ferrocytochrome b5 + stearoyl-CoA(4-) + dioxygen ⇌ 2 ferricytochrome b5 + 2 H2O + oleoyl-CoA(4-) | intracellular | 1.14.19.1 | PBPRB0742 | -
Oleoyl-CoA hydrolase | H2O + oleoyl-CoA(4-) ⇌ H(+) + CoA + oleate | intracellular | 3.1.2.-, 3.1.2.2, 3.1.2.20 | PBPRA0973 or PBPRA2816 | -
R07935 | H2O + (2E,6Z,9Z,12Z,15Z,18Z,21Z)-Tetracosahepta-2,6,9,12,15,18,21-enoyl- CoA ⇌ (6Z,9Z,12Z,15Z,18Z,21Z)-3-Hydroxytetracosahexa-6,9,12,15,18,21- enoyl-CoA | intracellular | 4.2.1.-, 4.2.1.74 | PBPRA0064 or PBPRA0962 | -

Genes: PBPRA2957, PBPRA1197, PBPRB0104, PBPRA2658, PBPRB0107, PBPRA1195, PBPRB0105, PBPRB1106, PBPRB1562, PBPRA0064, PBPRA0962, PBPRA2507, PBPRA0973, PBPRA2816, PBPRA0424, PBPRA1075, PBPRA1287, PBPRB0742